Path2Models BMID000000141721: Carbon fixation in photosynthetic organisms
Organism: Thermoanaerobacter sp. (strain X513)
20 reactions and 31 genes.
The model assigns no subsystems; reactions are grouped by the KEGG pathway of their KEGG reaction, so a group may be only a fragment of its pathway. Arrows are two-way because the pipeline did not curate directions.

- D-fructofuranose 1,6-bisphosphate(4-) <=> D-glyceraldehyde 3-phosphate + glycerone phosphate in the intracellular. D-fructose-1,6-bisphosphate D-glyceraldehyde-3-phosphate-lyase (glycerone-phosphate-forming) (EC 4.1.2.13), encoded by Thet_0123 or Thet_1016 or MetaCyc_GHR1_137_MONOMER.
- H(+) + NADH(2-) + 3-phosphonato-D-glyceroyl phosphate(4-) <=> D-glyceraldehyde 3-phosphate + NAD(+) + phosphate in the intracellular. D-glyceraldehyde-3-phosphate:NAD+ oxidoreductase (phosphorylating) (EC 1.2.1.12, 1.2.1.13, 1.2.1.59), encoded by Thet_1600 or MetaCyc_GHR1_1651_MONOMER.
- glycerone phosphate <=> D-glyceraldehyde 3-phosphate in the intracellular. D-glyceraldehyde-3-phosphate aldose-ketose-isomerase (EC 5.3.1.1), encoded by Thet_1598 or MetaCyc_GHR1_1649_MONOMER.
- sedoheptulose 7-phosphate(2-) + D-glyceraldehyde 3-phosphate <=> D-xylulose 5-phosphate(2-) + D-ribose 5-phosphate in the intracellular. Sedoheptulose-7-phosphate:D-glyceraldehyde-3-phosphate glycolaldehyde transferase (EC 2.2.1.1), encoded by Thet_1011 or Thet_1012 or Thet_1947 or Thet_1948 or MetaCyc_GHR1_1051_MONOMER.
- D-ribulose 5-phosphate(2-) <=> D-ribose 5-phosphate in the intracellular. D-ribose-5-phosphate aldose-ketose-isomerase (EC 5.3.1.20, 5.3.1.6), encoded by Thet_0133 or Thet_1013 or MetaCyc_GHR1_147_MONOMER.
- D-xylulose 5-phosphate(2-) <=> D-ribulose 5-phosphate(2-) in the intracellular. D-Ribulose-5-phosphate 3-epimerase (EC 5.1.3.1), encoded by Thet_1153 or MetaCyc_GHR1_1196_MONOMER.
- D-xylulose 5-phosphate(2-) + D-erythrose 4-phosphate(2-) <=> D-glyceraldehyde 3-phosphate + beta-D-fructofuranose 6-phosphate(2-) in the intracellular. D-Fructose 6-phosphate:D-glyceraldehyde-3-phosphate glycolaldehyde transferase (EC 2.2.1.1), encoded by Thet_1011 or Thet_1012 or Thet_1947 or Thet_1948 or MetaCyc_GHR1_1051_MONOMER.
- H(+) + 3-phosphonato-D-glyceroyl phosphate(4-) + NADPH <=> NADP(+) + D-glyceraldehyde 3-phosphate + phosphate in the intracellular. D-glyceraldehyde-3-phosphate:NADP+ oxidoreductase (phosphorylating) (EC 1.2.1.13, 1.2.1.59), encoded by Thet_1600.
- H2O + acetyl phosphate(2-) + D-glyceraldehyde 3-phosphate <=> D-xylulose 5-phosphate(2-) + phosphate in the intracellular. D-Xylulose 5-phosphate D-glyceraldehyde-3-phosphate-lyase (adding phosphate; acetyl-phosphate-forming) (EC 4.1.2.22, 4.1.2.9), no gene assigned.
- CO(2) + pyruvate + NADPH <=> NADP(+) + (S)-malate in the intracellular. (S)-Malate:NADP+ oxidoreductase(oxaloacetate-decarboxylating) (EC 1.1.1.38, 1.1.1.39, 1.1.1.40, 4.1.1.3), encoded by MetaCyc_GHR1_2154_MONOMER.
- NAD(+) + (S)-malate <=> NADH(2-) + CO(2) + pyruvate in the intracellular. (S)-malate:NAD+ oxidoreductase (decarboxylating) (EC 1.1.1.38, 1.1.1.39, 1.1.1.40, 4.1.1.3), encoded by Thet_2086 or MetaCyc_GHR1_2154_MONOMER.
- CO(2) + ADP + phosphoenolpyruvate <=> ATP + oxaloacetate in the intracellular. ATP:oxaloacetate carboxy-lyase (transphosphorylating;phosphoenolpyruvate-forming) (EC 4.1.1.49), encoded by Thet_1622 or MetaCyc_GHR1_1674_MONOMER.
- oxaloacetate + L-glutamate <=> 2-oxoglutarate + L-aspartate(1-) in the intracellular. L-Aspartate:2-oxoglutarate aminotransferase (EC 2.6.1.1), encoded by Thet_1279.
- pyruvate + L-glutamate <=> 2-oxoglutarate + L-alanine zwitterion in the intracellular. L-Alanine:2-oxoglutarate aminotransferase (EC 2.6.1.2), encoded by Thet_0139 or Thet_1279.
- H(+) + oxaloacetate + phosphate <=> CO(2) + H2O + phosphoenolpyruvate in the intracellular. phosphate:oxaloacetate carboxy-lyase (adding phosphate;phosphoenolpyruvate-forming) (EC 4.1.1.31), encoded by Thet_1622.
- pyruvate + ATP + phosphate <=> H(+) + diphosphate(3-) + AMP + phosphoenolpyruvate in the intracellular. ATP:pyruvate,phosphate phosphotransferase (EC 2.7.9.1), encoded by Thet_1555 or MetaCyc_GHR1_1602_MONOMER.
- H(+) + NADH(2-) + oxaloacetate <=> NAD(+) + (S)-malate in the intracellular. (S)-malate:NAD+ oxidoreductase (EC 1.1.1.299, 1.1.1.37, 1.1.1.38), encoded by MetaCyc_GHR1_270_MONOMER.
- H2O + D-fructofuranose 1,6-bisphosphate(4-) <=> beta-D-fructofuranose 6-phosphate(2-) + phosphate in the intracellular. D-Fructose-1,6-bisphosphate 1-phosphohydrolase (EC 3.1.3.11), encoded by Thet_1716 or Thet_1945 or MetaCyc_GHR1_1655_MONOMER.
- D-erythrose 4-phosphate(2-) + glycerone phosphate <=> sedoheptulose 1,7-bisphosphate(4-) in the intracellular. Sedoheptulose 1,7-bisphosphate D-glyceraldehyde-3-phosphate-lyase (EC 4.1.2.-, 4.1.2.13), encoded by Thet_0123 or Thet_1016.
- 3-phosphonato-D-glyceroyl phosphate(4-) + ADP <=> 3-phospho-D-glycerate + ATP in the intracellular. ATP:3-phospho-D-glycerate 1-phosphotransferase (EC 2.7.2.3), encoded by Thet_1599 or MetaCyc_GHR1_1650_MONOMER.

Genes: Thet_0123, Thet_1016, MetaCyc_GHR1_137_MONOMER, Thet_1600, MetaCyc_GHR1_1651_MONOMER, Thet_1598, MetaCyc_GHR1_1649_MONOMER, Thet_1599, MetaCyc_GHR1_1650_MONOMER, Thet_1622, MetaCyc_GHR1_1674_MONOMER, Thet_1011, Thet_1012, Thet_1947, Thet_1948, MetaCyc_GHR1_1051_MONOMER, Thet_0133, Thet_1013, MetaCyc_GHR1_147_MONOMER, Thet_1153, MetaCyc_GHR1_1196_MONOMER, Thet_1279, Thet_1555, MetaCyc_GHR1_1602_MONOMER, Thet_2086, MetaCyc_GHR1_2154_MONOMER, Thet_1716, Thet_1945, MetaCyc_GHR1_1655_MONOMER, Thet_0139, MetaCyc_GHR1_270_MONOMER